Transport, extracellular in Phocaeicola vulgatus ATCC 8482
Subsystem of Bacteroides (TobyL98/RP2_gutFBA), a genome-scale metabolic model of Phocaeicola vulgatus ATCC 8482. It holds 128 reactions and 63 genes.

- (S)-propane-1,2-diol [extracellular space] ⇌ (S)-propane-1,2-diol [cytosol]. S-Propane-1,2-diol facilitated transport, no gene assigned.
- H+ [extracellular space] + meso-2,6-Diaminoheptanedioate [extracellular space] ⇌ H+ [cytosol] + meso-2,6-Diaminoheptanedioate [cytosol]. meso-2,6-Diaminoheptanedioate transport via proton symport, reversible, no gene assigned.
- H+ [extracellular space] + 2-Oxobutanoate [extracellular space] ⇌ H+ [cytosol] + 2-Oxobutanoate [cytosol]. 2-Oxobutanoate transport via proton symport, reversible, no gene assigned.
- H+ [extracellular space] + N-acetyl-D-galactosamine [extracellular space] ⇌ H+ [cytosol] + N-acetyl-D-galactosamine [cytosol]. N-acetylgalactosamine reversible transport via proton symport, no gene assigned.
- H+ [extracellular space] + N-acetyl-D-glucosamine [extracellular space] ⇌ H+ [cytosol] + N-acetyl-D-glucosamine [cytosol]. acgam[c] transport via proton symport, no gene assigned.
- H2O [cytosol] + ATP [cytosol] + N-acetylneuraminate [extracellular space] → H+ [cytosol] + phosphate [cytosol] + ADP [cytosol] + N-acetylneuraminate [cytosol]. N-acetylneuraminic acid uptake via ABC transporter, no gene assigned.
- acetate [extracellular space] ⇌ acetate [cytosol]. acetate transporter, no gene assigned.
- H+ [extracellular space] + Adenine [extracellular space] ⇌ H+ [cytosol] + Adenine [cytosol]. adenine transport in via proton symport, reversible, no gene assigned.
- H+ [extracellular space] + Adenosine [extracellular space] ⇌ H+ [cytosol] + Adenosine [cytosol]. adenosine transport CNT3, encoded by 435590.12.peg.3847.
- H2O [cytosol] + ATP [cytosol] + Adenosylcobalamin [extracellular space] → H+ [cytosol] + phosphate [cytosol] + ADP [cytosol] + Adenosylcobalamin [cytosol]. Adenosylcobalamin transport via ABC system, encoded by (435590.12.peg.3280 or 435590.12.peg.2195) and (435590.12.peg.3299 or 435590.12.peg.3279 or 435590.12.peg.2197).
- H+ [extracellular space] + L-arabinose [extracellular space] ⇌ H+ [cytosol] + L-arabinose [cytosol]. L-arabinose transport via proton symport, encoded by 435590.12.peg.802.
- H+ [extracellular space] + L-argininium(1+) [extracellular space] ⇌ H+ [cytosol] + L-argininium(1+) [cytosol]. L-arganine reversible transport via proton symport, no gene assigned.
- H2O [cytosol] + ATP [cytosol] + Arsenobetaine [extracellular space] → H+ [cytosol] + phosphate [cytosol] + ADP [cytosol] + Arsenobetaine [cytosol]. arsenobetaine transport in via ABC system, encoded by 435590.12.peg.3484 and 435590.12.peg.3485.
- H+ [extracellular space] + L-asparagine [extracellular space] ⇌ H+ [cytosol] + L-asparagine [cytosol]. L-asparagine reversible transport via proton symport, no gene assigned.
- H2O [cytosol] + ATP [cytosol] + Biotin [extracellular space] → H+ [cytosol] + phosphate [cytosol] + ADP [cytosol] + Biotin [cytosol]. Biotin transport via ABC system, no gene assigned.
- H+ [cytosol] + calcium(2+) [extracellular space] → H+ [extracellular space] + calcium(2+) [cytosol]. Calcium transport via proton antiport, irreversible, no gene assigned.
- H2O [cytosol] + ATP [cytosol] + Cob(I)alamin [extracellular space] → H+ [cytosol] + phosphate [cytosol] + ADP [cytosol] + Cob(I)alamin [cytosol]. Cob(1)alamin transport via ABC system (EC 3.6.3.33), encoded by 435590.12.peg.2199 and (435590.12.peg.3280 or 435590.12.peg.2195) and (435590.12.peg.3299 or 435590.12.peg.3279 or 435590.12.peg.2197).
- H2O [cytosol] + ATP [cytosol] + Cob(II)alamin [extracellular space] → H+ [cytosol] + phosphate [cytosol] + ADP [cytosol] + Cob(II)alamin [cytosol]. Cob(II)alamin transport via ABC system, encoded by (435590.12.peg.3280 or 435590.12.peg.2195) and (435590.12.peg.3299 or 435590.12.peg.3279 or 435590.12.peg.2197).
- H2O [cytosol] + ATP [cytosol] + Cadmium [cytosol] → H+ [cytosol] + phosphate [cytosol] + ADP [cytosol] + Cadmium [extracellular space]. cadmium transport out via ABC system (EC 3.6.3.3, 3.6.3.46), encoded by 435590.12.peg.2647 or 435590.12.peg.3222.
- 2 H+ [extracellular space] + L-cysteinylglycine [extracellular space] → 2 H+ [cytosol] + L-cysteinylglycine [cytosol]. Cys-Gly transport in via proton symport, no gene assigned.
- H+ [extracellular space] + chorismate [extracellular space] ⇌ H+ [cytosol] + chorismate [cytosol]. chorismate transport in/out via proton symport, no gene assigned.
- H2O [cytosol] + ATP [cytosol] + N,N-diacetylchitobiose [extracellular space] → H+ [cytosol] + phosphate [cytosol] + ADP [cytosol] + N,N-diacetylchitobiose [cytosol]. Chitobiose transport via ABC system, no gene assigned.
- CO2 [extracellular space] ⇌ CO2 [cytosol]. CO2 transporter via diffusion, no gene assigned.
- Co2+ [cytosol] ⇌ Co2+ [extracellular space]. cobalt transport in/out via permease (no H+), encoded by 435590.12.peg.2875 or 435590.12.peg.897.
- H+ [extracellular space] + chromate [cytosol] ⇌ H+ [cytosol] + chromate [extracellular space]. chromate transport out via proton antiport, encoded by 435590.12.peg.85 or 435590.12.peg.84.
- H+ [extracellular space] + cytosine [extracellular space] → H+ [cytosol] + cytosine [cytosol]. cytosine transport in via proton symport, no gene assigned.
- H2O [cytosol] + ATP [cytosol] + crotonobetaine [extracellular space] → H+ [cytosol] + phosphate [cytosol] + ADP [cytosol] + crotonobetaine [cytosol]. Crotono-betaine ABC transport, encoded by 435590.12.peg.3484 and 435590.12.peg.3485.
- H+ [extracellular space] + Cytidine [extracellular space] ⇌ H+ [cytosol] + Cytidine [cytosol]. cytidine transport in via proton symport, reversible, encoded by 435590.12.peg.3847.
- H+ [extracellular space] + 2-deoxyadenosine [extracellular space] ⇌ H+ [cytosol] + 2-deoxyadenosine [cytosol]. deoxyadenosine transport in via proton symport reversible, encoded by 435590.12.peg.3847.
- H+ [extracellular space] + Deoxycytidine [extracellular space] ⇌ H+ [cytosol] + Deoxycytidine [cytosol]. deoxycytidine transport in via proton symport reversible, encoded by 435590.12.peg.3847.
- laurate [extracellular space] ⇌ laurate [cytosol]. Fatty acid (dodecanoate) transport via facilitated irreversible diffusion, no gene assigned.
- H+ [extracellular space] + Deoxyguanosine [extracellular space] → H+ [cytosol] + Deoxyguanosine [cytosol]. deoxyguanosine transport in via proton symport, encoded by 435590.12.peg.3847.
- H+ [extracellular space] + Deoxyinosine [extracellular space] → H+ [cytosol] + Deoxyinosine [cytosol]. deoxyinosine transport in via proton symport, encoded by 435590.12.peg.3847.
- H2O [cytosol] + ATP [cytosol] + 2-deoxy-D-ribose [extracellular space] → H+ [cytosol] + phosphate [cytosol] + ADP [cytosol] + 2-deoxy-D-ribose [cytosol]. Deoxyribose transport via ABC system, encoded by 435590.12.peg.377.
- H+ [extracellular space] + Deoxyuridine [extracellular space] → H+ [cytosol] + Deoxyuridine [cytosol]. deoxyuridine transport in via proton symport, encoded by 435590.12.peg.3847.
- H+ [extracellular space] + (R)-lactate [extracellular space] ⇌ H+ [cytosol] + (R)-lactate [cytosol]. D-lactate transport via proton symport, no gene assigned.
- H2O [cytosol] + ATP [cytosol] + Fe2+ [extracellular space] → H+ [cytosol] + phosphate [cytosol] + ADP [cytosol] + Fe2+ [cytosol]. iron (II) transport via ABC system, encoded by 435590.12.peg.3078.
- H2O [cytosol] + ATP [cytosol] + Fe3+ [extracellular space] → H+ [cytosol] + phosphate [cytosol] + ADP [cytosol] + Fe3+ [cytosol]. iron (III) transport via ABC system (EC 3.6.3.30), no gene assigned.
- H2O [cytosol] + ATP [cytosol] + Folate [extracellular space] → H+ [cytosol] + phosphate [cytosol] + ADP [cytosol] + Folate [cytosol]. Folate transport via ECF transporter, no gene assigned.
- Formate [extracellular space] ⇌ Formate [cytosol]. formate transport via diffusion, no gene assigned.
- H+ [extracellular space] + D-Fructose [extracellular space] ⇌ H+ [cytosol] + D-Fructose [cytosol]. D-fructose transport in via proton symport reversible, no gene assigned.
- Phosphoenolpyruvate [cytosol] + galactitol [extracellular space] → pyruvate [cytosol] + Galactitol 1-phosphate [cytosol]. Galactitol transport via PEP:Pyr PTS, encoded by 435590.12.peg.1924.
- H+ [cytosol] + D-Galacturonate [cytosol] ⇌ H+ [extracellular space] + D-Galacturonate [extracellular space]. galacturonate transport in via proton symport, encoded by 435590.12.peg.1922.
- 2 H+ [extracellular space] + D-Galactose [extracellular space] ⇌ 2 H+ [cytosol] + D-Galactose [cytosol]. D-galactose transport  via proton symport, encoded by 435590.12.peg.802.
- H+ [extracellular space] + D-Glucosamine [extracellular space] ⇌ H+ [cytosol] + D-Glucosamine [cytosol]. glucosamine transport (proton symport), no gene assigned.
- H2O [cytosol] + ATP [cytosol] + gamma-butyrobetaine [extracellular space] → H+ [cytosol] + phosphate [cytosol] + ADP [cytosol] + gamma-butyrobetaine [cytosol]. gbbtn[c] ABC transport, encoded by 435590.12.peg.3484 and 435590.12.peg.3485.
- glycolaldehyde [extracellular space] ⇌ glycolaldehyde [cytosol]. Glycoaldehydye reversible transport, no gene assigned.
- H+ [extracellular space] + D-glucuronate [extracellular space] ⇌ H+ [cytosol] + D-glucuronate [cytosol]. glucuronate transport in via proton symport, encoded by 435590.12.peg.1922.
- H2O [cytosol] + ATP [cytosol] + D-glucose [extracellular space] → H+ [cytosol] + phosphate [cytosol] + ADP [cytosol] + D-glucose [cytosol]. D-glucose transport via ABC system (EC 3.6.3.17), no gene assigned.
- H+ [extracellular space] + L-glutamate(1-) [extracellular space] ⇌ H+ [cytosol] + L-glutamate(1-) [cytosol]. L-glutamate transport via proton symport, reversible, encoded by 435590.12.peg.2351.
- H2O [cytosol] + ATP [cytosol] + glycine betaine [extracellular space] → H+ [cytosol] + phosphate [cytosol] + ADP [cytosol] + glycine betaine [cytosol]. Glycine betaine transport via ABC system, encoded by (435590.12.peg.3484 and 435590.12.peg.3485) or 435590.12.peg.3484 or 435590.12.peg.3486.
- H+ [extracellular space] + glycolate [extracellular space] ⇌ H+ [cytosol] + glycolate [cytosol]. glycolate transport via proton symport, reversible, no gene assigned.
- H+ [extracellular space] + Guanosine [extracellular space] ⇌ H+ [cytosol] + Guanosine [cytosol]. guanosine transport in via proton symport reversible, encoded by 435590.12.peg.3847.
- Guanine [extracellular space] ⇌ Guanine [cytosol]. Guanine transport, no gene assigned.
- H+ [extracellular space] + Guanine [extracellular space] → H+ [cytosol] + Guanine [cytosol]. guanine transport in via proton symport, no gene assigned.
- H2O [extracellular space] ⇌ H2O [cytosol]. H2O transport via diffusion, no gene assigned.
- Hydrogen sulfide [extracellular space] ⇌ Hydrogen sulfide [cytosol]. h2s transport (diffusion), no gene assigned.
- Hydrogen [cytosol] ⇌ Hydrogen [extracellular space]. hydrogen transport, no gene assigned.
- Hexadecanoate (n-C16:0) [extracellular space] ⇌ Hexadecanoate (n-C16:0) [cytosol]. fatty acid transport via diffusion, no gene assigned.
- H2O [cytosol] + ATP [cytosol] + Protoheme [extracellular space] → H+ [cytosol] + phosphate [cytosol] + ADP [cytosol] + Protoheme [cytosol]. Heme transport via ABC system (EC 3.6.3.41), no gene assigned.
- H2O [cytosol] + ATP [cytosol] + Hg2+ [cytosol] → H+ [cytosol] + phosphate [cytosol] + ADP [cytosol] + Hg2+ [extracellular space]. Mercury (Hg+2) ABC transporter, encoded by 435590.12.peg.2647 or 435590.12.peg.3222.
- H+ [extracellular space] + indole-3-acetate [extracellular space] ⇌ H+ [cytosol] + indole-3-acetate [cytosol]. Indole-3-acetate transport in via proton symport reversible, no gene assigned.
- H+ [extracellular space] + Inosine [extracellular space] ⇌ H+ [cytosol] + Inosine [cytosol]. inosine transport in via proton symport, reversible, encoded by 435590.12.peg.3847.
- H2O [cytosol] + ATP [cytosol] + Chicory inulin, 30 monosaccharide units (29 fru, 1 glc) on average [extracellular space] → H+ [cytosol] + phosphate [cytosol] + ADP [cytosol] + Chicory inulin, 30 monosaccharide units (29 fru, 1 glc) on average [cytosol]. Inulin import through ABC transport system, no gene assigned.
- H+ [extracellular space] + Isobutyrate, 2-Methylpropanoate [extracellular space] ⇌ H+ [cytosol] + Isobutyrate, 2-Methylpropanoate [cytosol]. Isobutyrate transport via proton symport, no gene assigned.
- H+ [extracellular space] + Isocaproate [extracellular space] ⇌ H+ [cytosol] + Isocaproate [cytosol]. Isocaproate transport via proton symport, no gene assigned.
- H+ [extracellular space] + Isovalerate, 3-Methylbutanoate [extracellular space] ⇌ H+ [cytosol] + Isovalerate, 3-Methylbutanoate [cytosol]. Isovalerate transport via proton symport, no gene assigned.
- H2O [cytosol] + ATP [cytosol] + Lactose [extracellular space] → H+ [cytosol] + phosphate [cytosol] + ADP [cytosol] + Lactose [cytosol]. lactose transport via ABC system (import), no gene assigned.
- H+ [extracellular space] + L-leucine [extracellular space] ⇌ H+ [cytosol] + L-leucine [cytosol]. L-leucine reversible transport via proton symport, no gene assigned.
- H+ [extracellular space] + L-lysinium(1+) [cytosol] ⇌ H+ [cytosol] + L-lysinium(1+) [extracellular space]. L-lysine transport out via proton antiport reversible, encoded by 435590.12.peg.81.
- H+ [extracellular space] + (S)-lactate [extracellular space] ⇌ H+ [cytosol] + (S)-lactate [cytosol]. L-lactate reversible transport via proton symport, encoded by 435590.12.peg.2885.
- H2O [cytosol] + ATP [cytosol] + maltotriose [extracellular space] → H+ [cytosol] + phosphate [cytosol] + ADP [cytosol] + maltotriose [cytosol]. Maltotriose transport via ABC system (EC 3.6.3), no gene assigned.
- H2O [cytosol] + ATP [cytosol] + Maltose [extracellular space] → H+ [cytosol] + phosphate [cytosol] + ADP [cytosol] + Maltose [cytosol]. maltose transport via ABC system (EC 3.6.3.19), no gene assigned.
- H2O [cytosol] + ATP [cytosol] + mannotriose (beta-1,4) [extracellular space] → H+ [cytosol] + phosphate [cytosol] + ADP [cytosol] + mannotriose (beta-1,4) [cytosol]. mannotriose transport via ABC transporter, no gene assigned.
- H2O [cytosol] + ATP [cytosol] + D-Mannose [extracellular space] → H+ [cytosol] + phosphate [cytosol] + ADP [cytosol] + D-Mannose [cytosol]. mannose transport via ABC transporter, no gene assigned.
- H2O [cytosol] + ATP [cytosol] + Melibiose [extracellular space] → H+ [cytosol] + phosphate [cytosol] + ADP [cytosol] + Melibiose [cytosol]. melibiose transport via ABC system (import), no gene assigned.
- Reduced thioredoxin + L-Methionine Sulfoxide ⇌ H2O + Oxidized thioredoxin + L-methionine in the cytosol. L-methionine-S-oxide reductase, reversible, encoded by 435590.12.peg.2146.
- Menaquinone 8 [cytosol] ⇌ Menaquinone 8 [extracellular space]. Menaquinone secretion/ uptake (menaquinone 8), no gene assigned.
- H+ [extracellular space] + Mn2+ [extracellular space] → H+ [cytosol] + Mn2+ [cytosol]. manganese transport in via proton symport, encoded by 435590.12.peg.2919.
- H+ [cytosol] + Nicotinate [cytosol] ⇌ H+ [extracellular space] + Nicotinate [extracellular space]. Nicotinic acid transport by proton symport reversible, no gene assigned.
- H+ [extracellular space] + Sodium [cytosol] ⇌ H+ [cytosol] + Sodium [extracellular space]. sodium proton antiporter (H:NA is 1:1), encoded by (435590.12.peg.214) or 435590.12.peg.4163 or 435590.12.peg.214.
- H+ [cytosol] + Nicotinamide [cytosol] ⇌ H+ [extracellular space] + Nicotinamide [extracellular space]. Nicotinamide transport by proton symport reversible, no gene assigned.
- Ammonium [extracellular space] ⇌ Ammonium [cytosol]. NH4tb, no gene assigned.
- O2 [extracellular space] ⇌ O2 [cytosol]. o2 transport (diffusion), no gene assigned.
- octadecanoate (n-C18:0) [extracellular space] ⇌ octadecanoate (n-C18:0) [cytosol]. fatty acid transport via diffusion, no gene assigned.
- octadecenoate (n-C18:1) [extracellular space] ⇌ octadecenoate (n-C18:1) [cytosol]. fatty acid transport via diffusion, no gene assigned.
- H+ [extracellular space] + Ornithine [extracellular space] ⇌ H+ [cytosol] + Ornithine [cytosol]. orntithine reversible transport in via proton symport, no gene assigned.
- H2O [cytosol] + ATP [cytosol] + Lead [cytosol] → H+ [cytosol] + phosphate [cytosol] + ADP [cytosol] + Lead [extracellular space]. Lead (Pb+2) ABC transporter, encoded by 435590.12.peg.2647 or 435590.12.peg.3222.
- H2O [cytosol] + ATP [cytosol] + phosphate [extracellular space] → H+ [cytosol] + 2 phosphate [cytosol] + ADP [cytosol]. phosphate transport via ABC system (EC 3.6.3.27), encoded by 435590.12.peg.4201 and 435590.12.peg.4203 and 435590.12.peg.4202 and 435590.12.peg.4205.
- H+ [extracellular space] + phosphate [extracellular space] ⇌ H+ [cytosol] + phosphate [cytosol]. PIt6b, encoded by 435590.12.peg.2880 or 435590.12.peg.1948.
- 3 Sodium [extracellular space] + phosphate [extracellular space] → phosphate [cytosol] + 3 Sodium [cytosol]. PIt7ir, encoded by 435590.12.peg.1529 or 435590.12.peg.1528.
- H+ [cytosol] + propionate [cytosol] ⇌ H+ [extracellular space] + propionate [extracellular space]. Propionate transport via proton symport reversible, no gene assigned.
- H+ [cytosol] + Diphosphate [cytosol] → H+ [extracellular space] + Diphosphate [extracellular space]. Diphosphate export via proton symport, encoded by 435590.12.peg.2880 or 435590.12.peg.1948.
- H2O [cytosol] + ATP [cytosol] + L-proline [extracellular space] → H+ [cytosol] + phosphate [cytosol] + ADP [cytosol] + L-proline [cytosol]. L-proline transport via ABC system, encoded by 435590.12.peg.3486.
- H2O [cytosol] + ATP [cytosol] + Putrescine [extracellular space] → H+ [cytosol] + phosphate [cytosol] + ADP [cytosol] + Putrescine [cytosol]. Putrescine-ABC transport (EC 3.6.3.31), encoded by 435590.12.peg.3793 and 435590.12.peg.3791 and 435590.12.peg.3792 and 435590.12.peg.3790.
- Pyridoxamine [extracellular space] ⇌ Pyridoxamine [cytosol]. pyridoxamine transport via diffusion, encoded by 435590.12.peg.829.
- Pyridoxine [extracellular space] ⇌ Pyridoxine [cytosol]. pyridoxine transport via diffusion, encoded by 435590.12.peg.829.
- Pyridoxal [extracellular space] ⇌ Pyridoxal [cytosol]. Pyridoxal transport, encoded by 435590.12.peg.829.
- H2O [cytosol] + ATP [cytosol] + Ubiquinone-8 [extracellular space] → H+ [cytosol] + phosphate [cytosol] + ADP [cytosol] + Ubiquinone-8 [cytosol]. Ubiquinone-8 uptake via ABC transporter, no gene assigned.
- H2O [cytosol] + ATP [cytosol] + Raffinose [extracellular space] → H+ [cytosol] + phosphate [cytosol] + ADP [cytosol] + Raffinose [cytosol]. raffinose transport via ABC system (import), no gene assigned.
- H+ [extracellular space] + L-Rhamnose [extracellular space] ⇌ H+ [cytosol] + L-Rhamnose [cytosol]. L-rhamnose transport via proton symport, encoded by 435590.12.peg.381 or 435590.12.peg.635.
- H+ [extracellular space] + L-serine [extracellular space] ⇌ H+ [cytosol] + L-serine [cytosol]. L-serine reversible transport via proton symport, no gene assigned.
- H2O [cytosol] + ATP [cytosol] + Siroheme [extracellular space] → H+ [cytosol] + phosphate [cytosol] + ADP [cytosol] + Siroheme [cytosol]. Siroheme transport via ABC system, no gene assigned.
- H+ [extracellular space] + sulfate [extracellular space] ⇌ H+ [cytosol] + sulfate [cytosol]. sulfate transport in via proton symport, encoded by 435590.12.peg.447 or 435590.12.peg.1216.
- H2O [cytosol] + ATP [cytosol] + Spermidine [extracellular space] → H+ [cytosol] + phosphate [cytosol] + ADP [cytosol] + Spermidine [cytosol]. spermidine transport via ABC system (EC 3.6.3.31), encoded by 435590.12.peg.3793 and 435590.12.peg.3791 and 435590.12.peg.3792 and 435590.12.peg.3790.
- H2O [cytosol] + ATP [cytosol] + Stachyose [extracellular space] → H+ [cytosol] + phosphate [cytosol] + ADP [cytosol] + Stachyose [cytosol]. stachyose transport via ABC system (import), no gene assigned.
- H+ [extracellular space] + Succinate [extracellular space] ⇌ H+ [cytosol] + Succinate [cytosol]. succinate transport via proton symport, no gene assigned.
- H+ [extracellular space] + Sucrose [extracellular space] → H+ [cytosol] + Sucrose [cytosol]. sucrose transport in via proton symport, no gene assigned.
- H+ [extracellular space] + Thymidine [extracellular space] ⇌ H+ [cytosol] + Thymidine [cytosol]. thymidine transport in via proton symport reversible, encoded by 435590.12.peg.3847.
- H+ [extracellular space] + L-threonine [extracellular space] ⇌ H+ [cytosol] + L-threonine [cytosol]. L-threonine reversible transport via proton symport, no gene assigned.
- tetradecanoate (n-C14:0) [extracellular space] ⇌ tetradecanoate (n-C14:0) [cytosol]. tetradecanoate (transport), no gene assigned.
- H+ [extracellular space] + uracil [extracellular space] → H+ [cytosol] + uracil [cytosol]. uracil transport in via proton symport, no gene assigned.
- H+ [extracellular space] + Uridine [extracellular space] ⇌ H+ [cytosol] + Uridine [cytosol]. uridine transport in via proton symport reversible, encoded by 435590.12.peg.3847.
- H+ [extracellular space] + L-valine [extracellular space] ⇌ H+ [cytosol] + L-valine [cytosol]. L-valine reversible transport via proton symport, no gene assigned.
- H+ [extracellular space] + Xanthine [extracellular space] → H+ [cytosol] + Xanthine [cytosol]. xanthine transport in via proton symport, encoded by 435590.12.peg.2696.
- aldehydo-D-xylose [extracellular space] ⇌ aldehydo-D-xylose [cytosol]. D-xylose reversible transport, encoded by (435590.12.peg.4343) or 435590.12.peg.46 or 435590.12.peg.802.
- H2O [cytosol] + ATP [cytosol] + Zinc [extracellular space] → H+ [cytosol] + phosphate [cytosol] + ADP [cytosol] + Zinc [cytosol]. zinc transport via ABC system (EC 3.6.3.5), encoded by 435590.12.peg.1176 and 435590.12.peg.1175 and 435590.12.peg.2023.
- L-glutamate(1-) [extracellular space] + Sodium [extracellular space] → L-glutamate(1-) [cytosol] + Sodium [cytosol]. Major Facilitator(MFS) TCDB:2.A.18.6.3, encoded by 435590.12.peg.2680 or 435590.12.peg.2351.
- Chloride [extracellular space] ⇌ Chloride [cytosol]. Major Facilitator(MFS) TCDB:2.A.1.14.6, encoded by 435590.12.peg.58.
- H2O [cytosol] + ATP [cytosol] + Cu2+ [extracellular space] → H+ [cytosol] + phosphate [cytosol] + ADP [cytosol] + Cu2+ [cytosol]. Copper transport via ABC system (EC 3.6.3.4), encoded by 435590.12.peg.2647 or 435590.12.peg.3222.
- H2O [cytosol] + ATP [cytosol] + Cu2+ [cytosol] → H+ [cytosol] + phosphate [cytosol] + ADP [cytosol] + Cu2+ [extracellular space]. Copper export via ATPase (EC 3.6.3, 3.6.3.4), encoded by 435590.12.peg.2647 or 435590.12.peg.3222.
- H2O [cytosol] + ATP [cytosol] + potassium [extracellular space] → H+ [extracellular space] + phosphate [cytosol] + ADP [cytosol] + potassium [cytosol]. H+/K+ gastric/non-gastric P-ATPase and ABC ATPase (EC 3.6.3.10, 3.6.3.12), encoded by 435590.12.peg.3481 or 435590.12.peg.3479 or 435590.12.peg.3480.
- potassium [extracellular space] ⇌ potassium [cytosol]. potassium transport via uniport reversible (facilitated diffusion), encoded by 435590.12.peg.2133 or 435590.12.peg.3421.
- H+ [extracellular space] + potassium [cytosol] → H+ [cytosol] + potassium [extracellular space]. potassium proton antiporter irreversible, encoded by (435590.12.peg.2598 or 435590.12.peg.1887 or 435590.12.peg.4034) or (435590.12.peg.1888 or 435590.12.peg.2599).
- H2O [cytosol] + ATP [cytosol] + magnesium [extracellular space] → H+ [cytosol] + phosphate [cytosol] + ADP [cytosol] + magnesium [cytosol]. magnesium transport via ABC system (EC 3.6.3.2), no gene assigned.
- magnesium [cytosol] ⇌ magnesium [extracellular space]. magnesium transport in/out via permease (no H+), encoded by 435590.12.peg.2875 or 435590.12.peg.897.
- H2O [cytosol] + ATP [cytosol] + D-ribose [cytosol] → H+ [cytosol] + phosphate [cytosol] + ADP [cytosol] + D-ribose [extracellular space]. D-ribose transport out via ABC system, encoded by 435590.12.peg.377.
- H2O [cytosol] + ATP [cytosol] + D-ribose [extracellular space] → H+ [cytosol] + phosphate [cytosol] + ADP [cytosol] + D-ribose [cytosol]. D-ribose transport via ABC system (EC 3.6.3.17), encoded by 435590.12.peg.377.